One subsystem of SRR9219852.asm1 (Gibbons-Lab/2021_microbiome_course_data), a genome-scale metabolic model of an organism or community that the file does not name: 57 reactions and 54 genes.
The model file names no subsystems; reactions are grouped by the subsystem or pathway that their identifiers have in BiGG, VMH, KEGG or MetaCyc, so a group may be only a fragment of its pathway.

reaction | equation | compartment | EC | gene rule | PMID
Acetylornithine deacetylase | N2-Acetyl-L-ornithine + H2O -> Acetate + Ornithine | cytosol | 3.5.1.14, 3.5.1.16 | k141_0_91 or k141_59_164 | -
Ornithine carbamoyltransferase | Carbamoyl phosphate + Ornithine <-> L-Citrulline + H+ + Phosphate | cytosol | 2.1.3.3 | k141_82_21 | -
Argininosuccinate synthase | L-Aspartate + ATP + L-Citrulline -> AMP + N(omega)-(L-Arginino)succinate + H+ + Diphosphate | cytosol | 6.3.4.5 | k141_0_94 or k141_112_95 | -
Argininosuccinate lyase | N(omega)-(L-Arginino)succinate <-> L-Arginine + Fumarate | cytosol | 4.3.2.1 | k141_0_94 or k141_112_95 | -
Arginine decarboxylase | L-Arginine + H+ -> Agmatine + CO2 | cytosol | 4.1.1.19 | k141_71_46 or k141_77_209 | -
Agmatinase | Agmatine + H2O -> Putrescine + Urea | cytosol | 3.5.3.11 | k141_77_211 | -
Putrescine Transaminase | 2-Oxoglutarate + Putrescine -> 4-Aminobutanal + L-Glutamate | cytosol | 2.6.1.29, 2.6.1.82 | k141_77_507 or k141_77_54 | -
Aminobutyraldehyde dehydrogenase | 4-Aminobutanal + H2O + NAD+ -> 4-Aminobutanoate + 2 H+ + NADH | cytosol | 1.2.1.-, 1.2.1.19, 1.2.1.3 | k141_111_58 or k141_20_23 or k141_59_138 or k141_70_96 | -
4-aminobutyrate transaminase | 4-Aminobutanoate + 2-Oxoglutarate -> L-Glutamate + Succinic semialdehyde | cytosol | 2.6.1.19 | k141_47_222 or k141_59_140 or k141_77_507 | -
N-acetylglutamate synthase | Acetyl-CoA + L-Glutamate -> N-Acetyl-L-glutamate + CoA + H+ | cytosol | 2.3.1.1 | k141_111_64 or k141_77_353 | -
Acetylglutamate kinase | N-Acetyl-L-glutamate + ATP -> N-Acetyl-L-glutamyl 5-phosphate + ADP | cytosol | 2.7.2.8 | k141_0_93 | -
N-acetyl-g-glutamyl-phosphate reductase | N-Acetyl-L-glutamate 5-semialdehyde + NADP+ + Phosphate <-> N-Acetyl-L-glutamyl 5-phosphate + H+ + NADPH | cytosol | 1.2.1.38 | k141_0_92 | -
Acetylornithine transaminase | N2-Acetyl-L-ornithine + 2-Oxoglutarate <-> N-Acetyl-L-glutamate 5-semialdehyde + L-Glutamate | cytosol | 2.6.1.11 | k141_18_174 or k141_47_222 or k141_59_140 or k141_77_507 or k141_77_54 | -
N-acetylornithine deacetylase | N-Acetyl-L-glutamate 5-semialdehyde + H2O -> Acetate + L-Glutamate 5-semialdehyde | cytosol | - | k141_0_91 | -
Ornithine transaminase | 2-Oxoglutarate + Ornithine <-> L-Glutamate 5-semialdehyde + L-Glutamate | cytosol | 2.6.1.13 | k141_18_174 or k141_47_222 or k141_77_54 | -
Glutamate 5-kinase | ATP + L-Glutamate -> ADP + L-Glutamate 5-phosphate | cytosol | 2.7.2.11 | k141_107_10 or k141_107_11 | -
Glutamate-5-semialdehyde dehydrogenase | L-Glutamate 5-phosphate + H+ + NADPH -> L-Glutamate 5-semialdehyde + NADP+ + Phosphate | cytosol | 1.2.1.41 | k141_107_10 | -
Glutamate 5 semialdehyde dehydrogenase | L-Glutamate 5-phosphate + H+ + NADH -> L-Glutamate 5-semialdehyde + NAD+ + Phosphate | cytosol | 1.2.1.41 | k141_107_10 | -
2-keto-4-methylthiobutyrate transamination | 2-keto-4-methylthiobutyrate + L-Glutamate -> 2-Oxoglutarate + L-Methionine | cytosol | 2.6.1.5, 2.6.1.57 | k141_71_112 | -
L erythro 4 Hydroxyglutamate2 oxoglutarate aminotransferase | 2-Oxoglutarate + L erythro 4 Hydroxyglutamate -> 4 Hydroxy 2 oxoglutarate + L-Glutamate | cytosol | 2.6.1.23 | k141_111_53 or k141_47_348 or k141_71_112 or k141_83_61 or k141_92_40 | -
Succinylornithine transaminase | 2-Oxoglutarate + N2-Succinyl-L-ornithine -> L-Glutamate + N2-Succinyl-L-glutamate 5-semialdehyde | cytosol | 2.6.1.81 | k141_18_174 or k141_47_222 | -
Succinylglutamic semialdehyde dehydrogenase | H2O + NAD+ + N2-Succinyl-L-glutamate 5-semialdehyde -> 2 H+ + NADH + N2-Succinyl-L-glutamate | cytosol | 1.2.1.71 | k141_47_224 | -
Succinylglutamate desuccinylase | H2O + N2-Succinyl-L-glutamate -> L-Glutamate + Succinate | cytosol | 3.5.1.96 | k141_47_226 | -
Succinate-semialdehyde dehydrogenase (NAD) | H2O + NAD+ + Succinic semialdehyde -> 2 H+ + NADH + Succinate | cytosol | 1.2.1.16, 1.2.1.24 | k141_53_22 or k141_59_74 or k141_77_508 or k141_77_7 | -
Succinate-semialdehyde dehydrogenase (NADP) | H2O + NADP+ + Succinic semialdehyde -> 2 H+ + NADPH + Succinate | cytosol | 1.2.1.16, 1.2.1.79 | k141_53_22 or k141_59_74 or k141_77_508 or k141_92_188 | -
Spermidine synthase | S-Adenosylmethioninamine + Putrescine -> 5-Methylthioadenosine + H+ + Spermidine | cytosol | 2.5.1.16 | k141_82_293 | -
Methylthioadenosine nucleosidase | 5-Methylthioadenosine + H2O -> 5-Methylthio-D-ribose + Adenine | cytosol | 3.2.2.16, 3.2.2.9 | k141_82_331 | -
5-methylthioribose kinase | 5-Methylthio-D-ribose + ATP -> 5-Methylthio-5-deoxy-D-ribose 1-phosphate + ADP + H+ | cytosol | 2.7.1.100 | - | -
5-methylthioribose-1-phosphate isomerase | 5-Methylthio-5-deoxy-D-ribose 1-phosphate <-> 5-Methylthio-5-deoxy-D-ribulose 1-phosphate | cytosol | 5.3.1.23 | - | -
5-Methylthio-5-deoxy-D-ribulose 1-phosphate dehydratase | 5-Methylthio-5-deoxy-D-ribulose 1-phosphate -> 2,3-diketo-5-methylthio-1-phosphopentane + H2O | cytosol | 4.2.1.109 | - | -
Glutathionylspermidine synthetase | ATP + Reduced glutathione + Spermidine -> ADP + Glutathionylspermidine + H+ + Phosphate | cytosol | 6.3.1.8, 6.3.1.9 | k141_77_133 | -
Glutathionylspermidine amidase | Glutathionylspermidine + H2O -> Reduced glutathione + Spermidine | cytosol | 3.5.1.-, 3.5.1.78 | k141_77_133 | -
Arginine racemase | L-Arginine <-> D-Arginine | cytosol | - | k141_71_113 | -
Arginine succinyltransferase | L-Arginine + Succinyl-CoA -> CoA + H+ + N2-Succinyl-L-arginine | cytosol | 2.3.1.109 | k141_47_223 | -
Succinylarginine dihydrolase | 2 H2O + 2 H+ + N2-Succinyl-L-arginine -> CO2 + 2 Ammonium + N2-Succinyl-L-ornithine | cytosol | 3.5.3.23 | k141_47_225 | -
Ornithine carbamoyltransferase  catabolic | L-Citrulline + H+ + Phosphate -> Carbamoyl phosphate + Ornithine | cytosol | - | k141_82_21 | -
Ornithine Decarboxylase | H+ + Ornithine -> CO2 + Putrescine | cytosol | 4.1.1.17 | k141_77_181 or k141_77_332 | -
Adenosylmethionine decarboxylase | S-Adenosyl-L-methionine + H+ -> S-Adenosylmethioninamine + CO2 | cytosol | 4.1.1.50 | k141_82_292 | -
Aminopeptidase (pro-gly) | H2O + L-Prolinylglycine -> Glycine + L-Proline | cytosol | - | k141_107_16 or k141_82_27 or k141_83_65 or k141_92_261 | -
Proline dehydrogenase | FAD + L-Proline -> 1-Pyrroline-5-carboxylate + FADH2 + H+ | cytosol | 1.5.-.-, 1.5.99.8 | k141_23_10 | -
1-pyrroline-5-carboxylate dehydrogenase | 1-Pyrroline-5-carboxylate + 2 H2O + NAD+ -> L-Glutamate + H+ + NADH | cytosol | 1.2.1.88, 1.5.1.12 | k141_23_10 | -
Pyrroline-5-carboxylate reductase | 1-Pyrroline-5-carboxylate + 2 H+ + NADPH -> NADP+ + L-Proline | cytosol | 1.5.1.2 | k141_120_110 | -
Proline dehydrogenase (q8) | L-Proline + Ubiquinone-8 -> 1-Pyrroline-5-carboxylate + H+ + Ubiquinol-8 | cytosol | - | k141_23_10 | -
Pyrroline-5-carboxylate reductase(nadh) | 1-Pyrroline-5-carboxylate + 2 H+ + NADH -> NAD+ + L-Proline | cytosol | 1.5.1.2, 1.5.99.8 | k141_120_110 | -
PROR | L-Proline <-> D-Proline + H+ | cytosol | - | k141_80_3 | -
Arginine decarboxylase | L-Arginine + H+ -> Agmatine + CO2 | periplasm | 4.1.1.19 | k141_77_209 | -
Carbamoyl-phosphate synthase (glutamine-hydrolysing) | 2 ATP + L-Glutamine + H2O + Bicarbonate -> 2 ADP + Carbamoyl phosphate + L-Glutamate + 2 H+ + Phosphate | cytosol | 6.3.5.5 | k141_82_15 or k141_82_208 or k141_82_209 or (k141_82_208 and k141_82_209) | -
Oxoarginine decarboxylase | 2-Oxoarginine + H+ -> CO2 + 4-Guanidinobutanal | cytosol | 4.1.1.75 | - | -
4 Guanidinobutanoate | 4-Guanidinobutanal + H2O + NAD+ -> 4 Guanidinobutanoate + 2 H+ + NADH | cytosol | 1.2.1.54 | k141_59_138 | -
4-Guanidinobutanoate amidinohydrolase | 4 Guanidinobutanoate + H2O -> 4-Aminobutanoate + Urea | cytosol | 3.5.3.7 | k141_77_211 | -
L hydroxyproline reductase  NAD | L 1 Pyrroline 3 hydroxy 5 carboxylate + 2 H+ + NADH -> Trans 4 Hydroxy L proline + NAD+ | cytosol | 1.5.1.12, 1.5.1.2 | k141_120_110 | -
L hydroxyproline reductase  NADP | L 1 Pyrroline 3 hydroxy 5 carboxylate + 2 H+ + NADPH <-> Trans 4 Hydroxy L proline + NADP+ | cytosol | 1.5.1.12, 1.5.1.2 | k141_120_110 | -
Trans-4-Hydroxy-L-proline:NAD+ 5-oxidoreductase Arginine and proline metabolism EC:1.5.1.2 | Trans 4 Hydroxy L proline + NAD+ <-> L 1 Pyrroline 3 hydroxy 5 carboxylate + 2 H+ + NADH | cytosol | 1.5.1.12, 1.5.1.2 | k141_23_10 | -
L-1-pyrroline-3-hydroxy-5-carboxylate dehydrogenase | L 1 Pyrroline 3 hydroxy 5 carboxylate + 2 H2O + NAD+ -> L erythro 4 Hydroxyglutamate + H+ + NADH | cytosol | 1.2.1.88, 1.5.1.12 | k141_23_10 | -
PY5CCR | L 1 Pyrroline 3 hydroxy 5 carboxylate + NADH + 2 H+ -> Trans 4 Hydroxy L proline + NAD+ | cytosol | - | k141_120_110 | -
PY5CCR2 | L 1 Pyrroline 3 hydroxy 5 carboxylate + NADPH + 2 H+ -> Trans 4 Hydroxy L proline + NADP+ | cytosol | - | k141_120_110 | -
PY5CDHE | L 1 Pyrroline 3 hydroxy 5 carboxylate + 2 H2O + NADP+ -> L erythro 4 Hydroxyglutamate + H+ + NADPH | cytosol | - | k141_23_10 | -

Subsystem: Arginine and proline metabolism